Cardiolipin Biosynthesis CL(13:0/21:0/22:0/i-22:0) (SMP0623149)

Organism: Rattus norvegicus
Category: Metabolite Pathway / Metabolic
Propagated by homology from SMP0195912

Summary:
Cardiolipin (CL) is an important component of the inner mitochondrial membrane where it constitutes about 20% of the total lipid composition. It is essential for the optimal function of numerous enzymes that are involved in mitochondrial energy metabolism (Wikipedia). Cardiolipin biosynthesis occurs mainly in the mitochondria, but there also exists an alternative synthesis route for CDP-diacylglycerol that takes place in the endoplasmic reticulum. This second route may supplement this pathway. All membrane-localized enzymes are coloured dark green in the image. First, dihydroxyacetone phosphate (or glycerone phosphate) from glycolysis is used by the cytosolic enzyme glycerol-3-phosphate dehydrogenase [NAD(+)] to synthesize sn-glycerol 3-phosphate. Second, the mitochondrial outer membrane enzyme glycerol-3-phosphate acyltransferase esterifies an acyl-group to the sn-1 position of sn-glycerol 3-phosphate to form 1-acyl-sn-glycerol 3-phosphate (lysophosphatidic acid or LPA). Third, the enzyme 1-acyl-sn-glycerol-3-phosphate acyltransferase converts LPA into phosphatidic acid (PA or 1,2-diacyl-sn-glycerol 3-phosphate) by esterifying an acyl-group to the sn-2 position of the glycerol backbone. PA is then transferred to the inner mitochondrial membrane to continue cardiolipin synthesis. Fourth, magnesium-dependent phosphatidate cytidylyltransferase catalyzes the conversion of PA into CDP-diacylglycerol. Fifth, CDP-diacylglycerol--glycerol-3-phosphate 3-phosphatidyltransferase synthesizes phosphatidylglycerophosphate (PGP). Sixth, phosphatidylglycerophosphatase and protein-tyrosine phosphatase dephosphorylates PGP to form phosphatidylglycerol (PG). Last, cardiolipin synthase catalyzes the synthesis of cardiolipin by transferring a phosphatidyl group from a second CDP-diacylglycerol to PG. It requires a divalent metal cation cofactor.

References:
PMID 15057822, PMID 22673903, PMID 15489334, PMID 15632090